A KEGG organism pathway
Organism: Caldicellulosiruptor kronotskyensis (Prokaryotes > Bacteria > other Bacillota > Caldicellulosiruptor) (part 2 of 5)
The steps and any description are KEGG's general ones. This genome's genes are matched to them by orthology.

Reaction sequence 20
2) L-Glutamyl 5-phosphate <=> L-Glutamate 5-semialdehyde. L-Glutamate 5-semialdehyde + Orthophosphate + NADP+ <=> L-Glutamyl 5-phosphate + NADPH + H+ (R03313, EC 1.2.1.41). Catalysed by glutamate-5-semialdehyde dehydrogenase: Calkro_1081.
3) L-Glutamate 5-semialdehyde <=> (S)-1-Pyrroline-5-carboxylate. L-Glutamate 5-semialdehyde <=> (S)-1-Pyrroline-5-carboxylate + H2O (R03314). Non-enzymatic.
4) (S)-1-Pyrroline-5-carboxylate <=> L-Proline. L-Proline + NADP+ <=> (S)-1-Pyrroline-5-carboxylate + NADPH + H+ (R01251, EC 1.5.1.2). Catalysed by pyrroline-5-carboxylate reductase: Calkro_1362.

Reaction sequence 21 (genes listed for only part of it)
1) Pyruvate + Thiamin diphosphate => 2-(alpha-Hydroxyethyl)thiamine diphosphate. Pyruvate + Thiamin diphosphate <=> 2-(alpha-Hydroxyethyl)thiamine diphosphate + CO2 (R00014, EC 2.2.1.6). Catalysed by acetolactate synthase I/II/III large subunit: Calkro_1960, Calkro_2145; acetolactate synthase I/III small subunit: Calkro_2144.
2) 2-(alpha-Hydroxyethyl)thiamine diphosphate + Enzyme N6-(lipoyl)lysine => [Dihydrolipoyllysine-residue acetyltransferase] S-acetyldihydrolipoyllysine + Thiamin diphosphate. Reaction R03270. No gene is listed for this step.
3) [Dihydrolipoyllysine-residue acetyltransferase] S-acetyldihydrolipoyllysine => Acetyl-CoA + Enzyme N6-(dihydrolipoyl)lysine. Acetyl-CoA + Enzyme N6-(dihydrolipoyl)lysine <=> CoA + [Dihydrolipoyllysine-residue acetyltransferase] S-acetyldihydrolipoyllysine (R02569, EC 2.3.1.12). Catalysed by pyruvate dehydrogenase E2 component (dihydrolipoyllysine-residue acetyltransferase): Calkro_1928.
* Alternative to steps 1-3: Pyruvate <=> Acetyl-CoA. Pyruvate + CoA + NAD+ <=> Acetyl-CoA + CO2 + NADH + H+ (R00209, EC 1.2.1.104). Catalysed by dihydrolipoyl dehydrogenase: Calkro_1927; pyruvate dehydrogenase E2 component (dihydrolipoyllysine-residue acetyltransferase): Calkro_1928. Alternatively: 2 Reduced ferredoxin + Acetyl-CoA + CO2 + 2 H+ <=> 2 Oxidized ferredoxin + Pyruvate + CoA (R01196, EC 1.2.7.1, 1.2.7.11). Catalysed by pyruvate ferredoxin oxidoreductase alpha subunit: Calkro_1007, Calkro_1778; pyruvate ferredoxin oxidoreductase beta subunit: Calkro_1777; pyruvate ferredoxin oxidoreductase delta subunit: Calkro_1779; pyruvate ferredoxin oxidoreductase gamma subunit: Calkro_1006, Calkro_1780; 2-oxoglutarate/2-oxoacid ferredoxin oxidoreductase subunit alpha: Calkro_1598; 2-oxoglutarate/2-oxoacid ferredoxin oxidoreductase subunit beta: Calkro_1597.
4) Enzyme N6-(dihydrolipoyl)lysine <=> Enzyme N6-(lipoyl)lysine. Enzyme N6-(dihydrolipoyl)lysine + NAD+ <=> Enzyme N6-(lipoyl)lysine + NADH + H+ (R07618, EC 1.8.1.4). Catalysed by dihydrolipoyl dehydrogenase: Calkro_1927.

Reaction sequence 22
1) Carbamoyl phosphate + L-Ornithine <=> L-Citrulline. Carbamoyl phosphate + L-Ornithine <=> Orthophosphate + L-Citrulline (R01398, EC 2.1.3.3). Catalysed by ornithine carbamoyltransferase: Calkro_1172.
2) L-Citrulline + L-Aspartate <=> N-(L-Arginino)succinate. ATP + L-Citrulline + L-Aspartate <=> AMP + Diphosphate + N-(L-Arginino)succinate (R01954, EC 6.3.4.5). Catalysed by argininosuccinate synthase: Calkro_1451.
3) N-(L-Arginino)succinate <=> L-Arginine + Fumarate. N-(L-Arginino)succinate <=> Fumarate + L-Arginine (R01086, EC 4.3.2.1). Catalysed by argininosuccinate lyase: Calkro_1452.

Reaction sequence 23
1) D-Fructose 6-phosphate <=> D-Mannose 6-phosphate. D-Mannose 6-phosphate <=> D-Fructose 6-phosphate (R00772, EC 5.3.1.8). Catalysed by glucose/mannose-6-phosphate isomerase: Calkro_2007.
2) D-Mannose 6-phosphate <=> D-Mannose 1-phosphate (R01818, EC 5.4.2.8). Catalysed by mannose-1-phosphate guanylyltransferase / phosphomannomutase: Calkro_2345.
3) D-Mannose 1-phosphate <=> GDP-mannose. GTP + D-Mannose 1-phosphate <=> Diphosphate + GDP-mannose (R00885, EC 2.7.7.13). Catalysed by mannose-1-phosphate guanylyltransferase: Calkro_1239, Calkro_2240; mannose-1-phosphate guanylyltransferase / phosphomannomutase: Calkro_2345.

Reaction sequence 24
1) L-Serine <=> O-Acetyl-L-serine. L-Serine + Acetyl-CoA <=> O-Acetyl-L-serine + CoA (R00586, EC 2.3.1.30). Catalysed by serine O-acetyltransferase: Calkro_0392.
2) O-Acetyl-L-serine + Hydrogen sulfide <=> L-Cysteine. O-Acetyl-L-serine + Hydrogen sulfide <=> L-Cysteine + Acetate (R00897, EC 2.5.1.47). Catalysed by cysteine synthase: Calkro_1110, Calkro_1531.

Reaction sequence 25
1) alpha-D-Galactose <=> alpha-D-Galactose 1-phosphate. ATP + alpha-D-Galactose <=> ADP + alpha-D-Galactose 1-phosphate (R01092, EC 2.7.1.6). Catalysed by galactokinase: Calkro_1734.
2) alpha-D-Galactose 1-phosphate <=> UDP-alpha-D-galactose. UDP-glucose + alpha-D-Galactose 1-phosphate <=> D-Glucose 1-phosphate + UDP-alpha-D-galactose (R00955, EC 2.7.7.12). Catalysed by UDPglucose--hexose-1-phosphate uridylyltransferase: Calkro_1735.

Reaction sequence 26
1) Acetyl-CoA <=> Acetyl phosphate. Acetyl-CoA + Orthophosphate <=> CoA + Acetyl phosphate (R00230, EC 2.3.1.8). Catalysed by phosphate acetyltransferase: Calkro_1216.
2) Acetyl phosphate <=> Acetate. ATP + Acetate <=> ADP + Acetyl phosphate (R00315, EC 2.7.2.1). Catalysed by acetate kinase: Calkro_1217.

Reaction sequence 27
1) GDP-mannose <=> GDP-4-dehydro-6-deoxy-D-mannose. GDP-mannose <=> GDP-4-dehydro-6-deoxy-D-mannose + H2O (R00888, EC 4.2.1.47). Catalysed by GDPmannose 4,6-dehydratase: Calkro_0362.
2) GDP-4-dehydro-6-deoxy-D-mannose <=> GDP-L-fucose. GDP-L-fucose + NADP+ <=> GDP-4-dehydro-6-deoxy-D-mannose + NADPH + H+ (R05692, EC 1.1.1.271). Catalysed by GDP-L-fucose synthase: Calkro_0363.

Reaction sequence 28
1) UDP-glucose <=> UDP-alpha-D-galactose (R00291, EC 5.1.3.2). Catalysed by UDP-glucose 4-epimerase: Calkro_1548, Calkro_1733.
2) UDP-alpha-D-galactose <=> UDP-alpha-D-galactofuranose (R00505, EC 5.4.99.9). Catalysed by UDP-galactopyranose mutase: Calkro_0049.

Reaction sequence 29 (genes listed for only part of it)
1) L-Aspartate <=> 4-Phospho-L-aspartate. Reaction R00480 (Calkro_0731), as in step 1 of reaction sequence 5.
2) 4-Phospho-L-aspartate <=> L-Aspartate 4-semialdehyde. Reaction R02291 (Calkro_1562), as in step 2 of reaction sequence 5.
3) L-Aspartate 4-semialdehyde <=> (2S,4S)-4-Hydroxy-2,3,4,5-tetrahydrodipicolinate. Reaction R10147 (Calkro_1563), as in step 3 of reaction sequence 5.
4) (2S,4S)-4-Hydroxy-2,3,4,5-tetrahydrodipicolinate <=> 2,3,4,5-Tetrahydrodipicolinate. Reaction R04198 (Calkro_1564), as in step 4 of reaction sequence 5. Alternatively: Reaction R04199 (Calkro_1564), as in step 4 of reaction sequence 5.
5) 2,3,4,5-Tetrahydrodipicolinate <=> N-Succinyl-2-L-amino-6-oxoheptanedioate. Reaction R04365. No gene is listed for this step.
6) N-Succinyl-2-L-amino-6-oxoheptanedioate <=> N-Succinyl-LL-2,6-diaminoheptanedioate. N-Succinyl-LL-2,6-diaminoheptanedioate + 2-Oxoglutarate <=> N-Succinyl-2-L-amino-6-oxoheptanedioate + L-Glutamate (R04475, EC 2.6.1.17). Catalysed by acetylornithine/N-succinyldiaminopimelate aminotransferase: Calkro_0877.
7) N-Succinyl-LL-2,6-diaminoheptanedioate <=> LL-2,6-Diaminoheptanedioate. N-Succinyl-LL-2,6-diaminoheptanedioate + H2O <=> Succinate + LL-2,6-Diaminoheptanedioate (R02734, EC 3.5.1.18). Catalysed by succinyl-diaminopimelate desuccinylase: Calkro_2205.
8) LL-2,6-Diaminoheptanedioate <=> meso-2,6-Diaminoheptanedioate. Reaction R02735 (Calkro_0517), as in step 6 of reaction sequence 5.
9) meso-2,6-Diaminoheptanedioate <=> L-Lysine. Reaction R00451 (Calkro_1863), as in step 7 of reaction sequence 5.

Reaction sequence 30 (genes listed for only part of it)
1) GTP <=> 2,5-Diamino-6-(5-phospho-D-ribosylamino)pyrimidin-4(3H)-one. GTP + 4 H2O <=> Formate + 2,5-Diamino-6-(5-phospho-D-ribosylamino)pyrimidin-4(3H)-one + 2 Orthophosphate (R00425, EC 3.5.4.25). Catalysed by 3,4-dihydroxy 2-butanone 4-phosphate synthase / GTP cyclohydrolase II: Calkro_2070.
2) 2,5-Diamino-6-(5-phospho-D-ribosylamino)pyrimidin-4(3H)-one <=> 5-Amino-6-(5'-phosphoribosylamino)uracil. 2,5-Diamino-6-(5-phospho-D-ribosylamino)pyrimidin-4(3H)-one + H2O <=> 5-Amino-6-(5'-phosphoribosylamino)uracil + Ammonia (R03459, EC 3.5.4.26). Catalysed by diaminohydroxyphosphoribosylaminopyrimidine deaminase / 5-amino-6-(5-phosphoribosylamino)uracil reductase: Calkro_2068.
3) 5-Amino-6-(5'-phosphoribosylamino)uracil <=> 5-Amino-6-(5'-phospho-D-ribitylamino)uracil. 5-Amino-6-(5'-phospho-D-ribitylamino)uracil + NADP+ <=> 5-Amino-6-(5'-phosphoribosylamino)uracil + NADPH + H+ (R03458, EC 1.1.1.193). Catalysed by diaminohydroxyphosphoribosylaminopyrimidine deaminase / 5-amino-6-(5-phosphoribosylamino)uracil reductase: Calkro_2068.
4) 5-Amino-6-(5'-phospho-D-ribitylamino)uracil <=> 5-Amino-6-(1-D-ribitylamino)uracil. Reaction R07280. No gene is listed for this step.
5) New starting compound: D-Ribulose 5-phosphate <=> L-3,4-Dihydroxybutan-2-one 4-phosphate. D-Ribulose 5-phosphate <=> L-3,4-Dihydroxybutan-2-one 4-phosphate + Formate (R07281, EC 4.1.99.12). Catalysed by 3,4-dihydroxy 2-butanone 4-phosphate synthase / GTP cyclohydrolase II: Calkro_2070.
6) 5-Amino-6-(1-D-ribitylamino)uracil + L-3,4-Dihydroxybutan-2-one 4-phosphate <=> 6,7-Dimethyl-8-(D-ribityl)lumazine. 5-Amino-6-(1-D-ribitylamino)uracil + L-3,4-Dihydroxybutan-2-one 4-phosphate <=> 6,7-Dimethyl-8-(D-ribityl)lumazine + 2 H2O + Orthophosphate (R04457, EC 2.5.1.78). Catalysed by 6,7-dimethyl-8-ribityllumazine synthase: Calkro_2071.
7) 6,7-Dimethyl-8-(D-ribityl)lumazine <=> Riboflavin. 2 6,7-Dimethyl-8-(D-ribityl)lumazine <=> Riboflavin + 5-Amino-6-(1-D-ribitylamino)uracil (R00066, EC 2.5.1.9). Catalysed by riboflavin synthase: Calkro_2069.
8) Riboflavin <=> FMN. ATP + Riboflavin <=> ADP + FMN (R00549, EC 2.7.1.26). Catalysed by riboflavin kinase / FMN adenylyltransferase: Calkro_1639.
9) FMN <=> FAD. ATP + FMN <=> Diphosphate + FAD (R00161, EC 2.7.7.2). Catalysed by riboflavin kinase / FMN adenylyltransferase: Calkro_1639.

Reaction sequence 31 (genes listed for only part of it)
1) GTP <=> Formamidopyrimidine nucleoside triphosphate. Reaction R00428 (Calkro_2195), as in step 1 of reaction sequence 6.
2) Formamidopyrimidine nucleoside triphosphate <=> 2,5-Diaminopyrimidine nucleoside triphosphate. Reaction R05046 (Calkro_2195), as in step 2 of reaction sequence 6.
3) 2,5-Diaminopyrimidine nucleoside triphosphate <=> 2,5-Diamino-6-(5'-triphosphoryl-3',4'-trihydroxy-2'-oxopentyl)-amino-4-oxopyrimidine. Reaction R05048 (Calkro_2195), as in step 3 of reaction sequence 6.
4) 2,5-Diamino-6-(5'-triphosphoryl-3',4'-trihydroxy-2'-oxopentyl)-amino-4-oxopyrimidine <=> 7,8-Dihydroneopterin 3'-triphosphate. Reaction R04639 (Calkro_2195), as in step 4 of reaction sequence 6.
5) 7,8-Dihydroneopterin 3'-triphosphate <=> Dihydroneopterin phosphate. Reaction R04638. No gene is listed for this step.
6) Dihydroneopterin phosphate <=> 7,8-Dihydroneopterin. Reaction R04621. No gene is listed for this step.
* Alternative to steps 5-6: 7,8-Dihydroneopterin 3'-triphosphate <=> 7,8-Dihydroneopterin. 7,8-Dihydroneopterin 3'-triphosphate + 3 H2O <=> 7,8-Dihydroneopterin + 3 Orthophosphate (R04620, EC 3.1.3.1). Catalysed by alkaline phosphatase: Calkro_2574.
7) 7,8-Dihydroneopterin <=> 6-(Hydroxymethyl)-7,8-dihydropterin. Reaction R03504. No gene is listed for this step.
8) 6-(Hydroxymethyl)-7,8-dihydropterin <=> 6-Hydroxymethyl-7,8-dihydropterin diphosphate. Reaction R03503. No gene is listed for this step.
9) From the product of step 7: 6-(Hydroxymethyl)-7,8-dihydropterin <=> Dihydropteroate. 6-(Hydroxymethyl)-7,8-dihydropterin + 4-Aminobenzoate <=> Dihydropteroate + H2O (R03066, EC 2.5.1.15). Catalysed by dihydropteroate synthase: Calkro_2368.
10) From the product of step 8: 6-Hydroxymethyl-7,8-dihydropterin diphosphate <=> Dihydropteroate. 6-Hydroxymethyl-7,8-dihydropterin diphosphate + 4-Aminobenzoate <=> Diphosphate + Dihydropteroate (R03067, EC 2.5.1.15). Catalysed by dihydropteroate synthase: Calkro_2368.
11) Dihydropteroate <=> Dihydrofolate. ATP + Dihydropteroate + L-Glutamate <=> ADP + Orthophosphate + Dihydrofolate (R02237, EC 6.3.2.12, 6.3.2.17). Catalysed by dihydrofolate synthase / folylpolyglutamate synthase: Calkro_1220.
12) Dihydrofolate <=> Tetrahydrofolate. Reaction R00936 or R00939. No gene is listed for this step.

Reaction sequence 32 (genes listed for only part of it)
1) Oxaloacetate <=> Phosphoenolpyruvate. GTP + Oxaloacetate <=> GDP + Phosphoenolpyruvate + CO2 (R00431, EC 4.1.1.32). Catalysed by phosphoenolpyruvate carboxykinase (GTP): Calkro_2242. Alternatively: ITP + Oxaloacetate <=> IDP + Phosphoenolpyruvate + CO2 (R00726, EC 4.1.1.32). Catalysed by phosphoenolpyruvate carboxykinase (GTP): Calkro_2242.
2) Phosphoenolpyruvate <=> 2-Phospho-D-glycerate. Reaction R00658 (Calkro_1306), as in step 9 of reaction sequence 4.
3) 2-Phospho-D-glycerate <=> 3-Phospho-D-glycerate. Reaction R01518 (Calkro_1305, Calkro_2211), as in step 8 of reaction sequence 4.
4) 3-Phospho-D-glycerate <=> 3-Phospho-D-glyceroyl phosphate. Reaction R01512 (Calkro_1304), as in step 7 of reaction sequence 4.
5) 3-Phospho-D-glyceroyl phosphate <=> D-Glyceraldehyde 3-phosphate. Reaction R01061 (Calkro_1303), as in step 6 of reaction sequence 4.
6) D-Glyceraldehyde 3-phosphate <=> Glycerone phosphate. Reaction R01015 (Calkro_1304), as in step 5 of reaction sequence 4.
7) Glycerone phosphate + D-Glyceraldehyde 3-phosphate <=> D-Fructose 1,6-bisphosphate. Reaction R01068 (Calkro_0142, Calkro_0560, Calkro_2005), as in step 4 of reaction sequence 4.
8) D-Fructose 1,6-bisphosphate <=> D-Fructose 6-phosphate. Reaction R00762. No gene is listed for this step.

Reaction sequence 33 (genes listed for only part of it)
1) Acetyl-CoA + Oxaloacetate <=> Citrate. Reaction R00351 (Calkro_0420, Calkro_2113, Calkro_2129), as in step 1 of reaction sequence 11.
2) Citrate <=> Isocitrate. Reaction R01325 (Calkro_2109), as in step 2 of reaction sequence 11. Then: Reaction R01900 (Calkro_2109), as in step 2 of reaction sequence 11. Alternatively: Reaction R01324 (Calkro_2109), as in step 2 of reaction sequence 11.
3) Isocitrate <=> 2-Oxoglutarate. Reaction R00709 (Calkro_2108), as in step 3 of reaction sequence 11.
4) 2-Oxoglutarate + Enzyme N6-(lipoyl)lysine => [Dihydrolipoyllysine-residue succinyltransferase] S-succinyldihydrolipoyllysine. Reaction R00621 then R03316 or R01700. No gene is listed for this step.
5) [Dihydrolipoyllysine-residue succinyltransferase] S-succinyldihydrolipoyllysine => Succinyl-CoA + Enzyme N6-(dihydrolipoyl)lysine. Reaction R02570. No gene is listed for this step.
6) Enzyme N6-(dihydrolipoyl)lysine <=> Enzyme N6-(lipoyl)lysine. Reaction R07618 (Calkro_1927), as in step 4 of reaction sequence 21.
* Alternative to steps 4-5: 2-Oxoglutarate <=> Succinyl-CoA. 2 Reduced ferredoxin + Succinyl-CoA + CO2 + 2 H+ <=> 2 Oxidized ferredoxin + 2-Oxoglutarate + CoA (R01197, EC 1.2.7.11, 1.2.7.3). Catalysed by 2-oxoglutarate/2-oxoacid ferredoxin oxidoreductase subunit alpha: Calkro_1598; 2-oxoglutarate/2-oxoacid ferredoxin oxidoreductase subunit beta: Calkro_1597; 2-oxoglutarate ferredoxin oxidoreductase subunit delta: Calkro_1599; 2-oxoglutarate ferredoxin oxidoreductase subunit gamma: Calkro_1596.
7) Succinyl-CoA <=> Succinate. Reaction R00405 or R00432 or R00727 or R10343. No gene is listed for this step.
8) Succinate <=> Fumarate. Reaction R02164. No gene is listed for this step.
9) Fumarate <=> (S)-Malate. (S)-Malate <=> Fumarate + H2O (R01082, EC 4.2.1.2). Catalysed by fumarate hydratase subunit alpha: Calkro_2566; fumarate hydratase subunit beta: Calkro_2137.
10) (S)-Malate <=> Oxaloacetate. Reaction R00342 or R00361. No gene is listed for this step.

Reaction sequence 34 (genes listed for only part of it)
1) L-Aspartate <=> 4-Phospho-L-aspartate. Reaction R00480 (Calkro_0731), as in step 1 of reaction sequence 5.
2) 4-Phospho-L-aspartate <=> L-Aspartate 4-semialdehyde. Reaction R02291 (Calkro_1562), as in step 2 of reaction sequence 5.
3) L-Aspartate 4-semialdehyde <=> L-Homoserine. Reaction R01773 (Calkro_0733), as in step 3 of reaction sequence 9. Alternatively: Reaction R01775 (Calkro_0733), as in step 3 of reaction sequence 9.
4) L-Homoserine <=> O-Succinyl-L-homoserine. Succinyl-CoA + L-Homoserine <=> CoA + O-Succinyl-L-homoserine (R01777, EC 2.3.1.46). Catalysed by homoserine O-acetyltransferase/O-succinyltransferase: Calkro_1572.
5) O-Succinyl-L-homoserine <=> L-Cystathionine. Reaction R03260. No gene is listed for this step.
6) From the product of step 3: L-Homoserine <=> O-Phospho-L-homoserine. Reaction R01771 (Calkro_0732), as in step 4 of reaction sequence 9.
7) O-Phospho-L-homoserine <=> L-Cystathionine. Reaction R13363. No gene is listed for this step.
8) L-Cystathionine <=> L-Homocysteine. Reaction R01286. No gene is listed for this step.
9) L-Homocysteine <=> L-Methionine. 5-Methyltetrahydrofolate + L-Homocysteine <=> Tetrahydrofolate + L-Methionine (R00946, EC 2.1.1.13). Catalysed by methionine synthase / methylenetetrahydrofolate reductase (NADH): Calkro_2295. Alternatively: 5-Methyltetrahydropteroyltri-L-glutamate + L-Homocysteine <=> Tetrahydropteroyltri-L-glutamate + L-Methionine (R04405, EC 2.1.1.14). Catalysed by 5-methyltetrahydropteroyltriglutamate--homocysteine methyltransferase: Calkro_0302.

Reaction sequence 35 (genes listed for only part of it)
1) Sulfur-carrier protein <=> Adenylyl-[sulfur-carrier protein]. Sulfur-carrier protein + ATP <=> Adenylyl-[sulfur-carrier protein] + Diphosphate (R07459, EC 2.7.7.73). Catalysed by sulfur carrier protein ThiS adenylyltransferase: Calkro_2257.
2) Adenylyl-[sulfur-carrier protein] <=> Thiocarboxy-[sulfur-carrier protein]. [Enzyme]-S-sulfanylcysteine + Adenylyl-[sulfur-carrier protein] + Reduced acceptor <=> AMP + Thiocarboxy-[sulfur-carrier protein] + [Enzyme]-cysteine + Acceptor (R07461, EC 2.8.1.4). Catalysed by tRNA uracil 4-sulfurtransferase: Calkro_1168.
3) New starting compound: L-Tyrosine <=> Iminoglycine. L-Tyrosine + S-Adenosyl-L-methionine + Reduced acceptor <=> Iminoglycine + 4-Cresol + 5'-Deoxyadenosine + L-Methionine + Acceptor (R10246, EC 4.1.99.19). Catalysed by 2-iminoacetate synthase: Calkro_2258, Calkro_2401.
4) 1-Deoxy-D-xylulose 5-phosphate + Iminoglycine + Thiocarboxy-[sulfur-carrier protein] <=> 2-[(2R,5Z)-2-Carboxy-4-methylthiazol-5(2H)-ylidene]ethyl phosphate. 1-Deoxy-D-xylulose 5-phosphate + Iminoglycine + Thiocarboxy-[sulfur-carrier protein] <=> 2-[(2R,5Z)-2-Carboxy-4-methylthiazol-5(2H)-ylidene]ethyl phosphate + Sulfur-carrier protein + 2 H2O (R10247, EC 2.8.1.10). Catalysed by thiazole synthase: Calkro_2259.
5) 2-[(2R,5Z)-2-Carboxy-4-methylthiazol-5(2H)-ylidene]ethyl phosphate <=> 2-(2-Carboxy-4-methylthiazol-5-yl)ethyl phosphate. Reaction R09977. No gene is listed for this step.
6) New starting compound: Aminoimidazole ribotide <=> 4-Amino-2-methyl-5-(phosphooxymethyl)pyrimidine. Aminoimidazole ribotide + S-Adenosyl-L-methionine <=> 4-Amino-2-methyl-5-(phosphooxymethyl)pyrimidine + 5'-Deoxyadenosine + L-Methionine + Formate + CO (R03472, EC 4.1.99.17). Catalysed by phosphomethylpyrimidine synthase: Calkro_2255.
7) 4-Amino-2-methyl-5-(phosphooxymethyl)pyrimidine <=> 4-Amino-5-hydroxymethyl-2-methylpyrimidine diphosphate. ATP + 4-Amino-2-methyl-5-(phosphooxymethyl)pyrimidine <=> ADP + 4-Amino-5-hydroxymethyl-2-methylpyrimidine diphosphate (R04509, EC 2.7.4.7). Catalysed by hydroxymethylpyrimidine/phosphomethylpyrimidine kinase: Calkro_2254.
8) 4-Amino-5-hydroxymethyl-2-methylpyrimidine diphosphate + 2-(2-Carboxy-4-methylthiazol-5-yl)ethyl phosphate <=> Thiamin monophosphate. 4-Amino-5-hydroxymethyl-2-methylpyrimidine diphosphate + 2-(2-Carboxy-4-methylthiazol-5-yl)ethyl phosphate <=> Thiamin monophosphate + Diphosphate + CO2 (R10712, EC 2.5.1.3). Catalysed by thiamine-phosphate pyrophosphorylase: Calkro_2256.
9) Thiamin monophosphate <=> Thiamin diphosphate. Reaction R00617. No gene is listed for this step.

Reaction sequence 36
1) L-Glutamine <=> Carbamoyl phosphate. 2 ATP + L-Glutamine + HCO3- + H2O <=> 2 ADP + Orthophosphate + L-Glutamate + Carbamoyl phosphate (R00575, EC 6.3.5.5). Catalysed by carbamoyl-phosphate synthase large subunit: Calkro_1173, Calkro_1327; carbamoyl-phosphate synthase small subunit: Calkro_1174.
2) Carbamoyl phosphate <=> N-Carbamoyl-L-aspartate. Carbamoyl phosphate + L-Aspartate <=> Orthophosphate + N-Carbamoyl-L-aspartate (R01397, EC 2.1.3.2). Catalysed by aspartate carbamoyltransferase catalytic subunit: Calkro_1330.
3) N-Carbamoyl-L-aspartate <=> (S)-Dihydroorotate. (S)-Dihydroorotate + H2O <=> N-Carbamoyl-L-aspartate (R01993, EC 3.5.2.3). Catalysed by dihydroorotase: Calkro_1329.
4) (S)-Dihydroorotate <=> Orotate. (S)-Dihydroorotate + Fumarate <=> Orotate + Succinate (R01867, EC 1.3.98.1). Catalysed by dihydroorotate dehydrogenase (fumarate): Calkro_0546. Alternatively: (S)-Dihydroorotate + NAD+ <=> Orotate + H+ + NADH (R01869, EC 1.3.1.14). Catalysed by dihydroorotate dehydrogenase electron transfer subunit: Calkro_1326; dihydroorotate dehydrogenase (NAD+) catalytic subunit: Calkro_1325.
5) Orotate + 5-Phospho-alpha-D-ribose 1-diphosphate <=> Orotidine 5'-phosphate. Orotidine 5'-phosphate + Diphosphate <=> Orotate + 5-Phospho-alpha-D-ribose 1-diphosphate (R01870, EC 2.4.2.10). Catalysed by orotate phosphoribosyltransferase: Calkro_1323.
6) Orotidine 5'-phosphate <=> UMP. Orotidine 5'-phosphate <=> UMP + CO2 (R00965, EC 4.1.1.23). Catalysed by orotidine-5'-phosphate decarboxylase: Calkro_1328.

Reaction sequence 37 (genes listed for only part of it)
1) L-Glutamate <=> L-Glutamyl-tRNA(Glu). tRNA(Glu) + L-Glutamate + ATP <=> L-Glutamyl-tRNA(Glu) + Diphosphate + AMP (R05578, EC 6.1.1.17, 6.1.1.24). Catalysed by glutamyl-tRNA synthetase: Calkro_1732; nondiscriminating glutamyl-tRNA synthetase: Calkro_0391.
2) L-Glutamyl-tRNA(Glu) <=> (S)-4-Amino-5-oxopentanoate. L-Glutamyl-tRNA(Glu) + NADPH + H+ <=> (S)-4-Amino-5-oxopentanoate + tRNA(Glu) + NADP+ (R04109, EC 1.2.1.70). Catalysed by glutamyl-tRNA reductase: Calkro_1503.
3) (S)-4-Amino-5-oxopentanoate <=> 5-Aminolevulinate. 5-Aminolevulinate <=> (S)-4-Amino-5-oxopentanoate (R02272, EC 5.4.3.8). Catalysed by glutamate-1-semialdehyde 2,1-aminomutase: Calkro_1498.
4) 5-Aminolevulinate <=> Porphobilinogen. 2 5-Aminolevulinate <=> Porphobilinogen + 2 H2O (R00036, EC 4.2.1.24). Catalysed by porphobilinogen synthase: Calkro_1499.
5) Porphobilinogen <=> Hydroxymethylbilane. 4 Porphobilinogen + H2O <=> Hydroxymethylbilane + 4 Ammonia (R00084, EC 2.5.1.61). Catalysed by hydroxymethylbilane synthase: Calkro_1501.
6) Hydroxymethylbilane <=> Uroporphyrinogen III. Hydroxymethylbilane <=> Uroporphyrinogen III + H2O (R03165, EC 4.2.1.75). Catalysed by uroporphyrinogen III methyltransferase / synthase: Calkro_1500.
7) Uroporphyrinogen III <=> Coproporphyrinogen III. Uroporphyrinogen III <=> Coproporphyrinogen III + 4 CO2 (R03197, EC 4.1.1.37). Catalysed by uroporphyrinogen decarboxylase: Calkro_1805.
8) Coproporphyrinogen III <=> Protoporphyrinogen IX. Reaction R03220 or R06895. No gene is listed for this step.
9) Protoporphyrinogen IX <=> Protoporphyrin. Reaction R03222 or R09489 or R12605. No gene is listed for this step.
10) Protoporphyrin <=> Heme. Reaction R00310. No gene is listed for this step.

Reaction sequence 38 (genes listed for only part of it)
1) D-Glyceraldehyde 3-phosphate + Pyruvate <=> 1-Deoxy-D-xylulose 5-phosphate. Pyruvate + D-Glyceraldehyde 3-phosphate <=> 1-Deoxy-D-xylulose 5-phosphate + CO2 (R05636, EC 2.2.1.7). Catalysed by 1-deoxy-D-xylulose-5-phosphate synthase: Calkro_1413.
2) 1-Deoxy-D-xylulose 5-phosphate <=> 2-C-Methyl-D-erythritol 4-phosphate. 2-C-Methyl-D-erythritol 4-phosphate + NADP+ <=> 1-Deoxy-D-xylulose 5-phosphate + NADPH + H+ (R05688, EC 1.1.1.267). Catalysed by 1-deoxy-D-xylulose-5-phosphate reductoisomerase: Calkro_0903.
3) 2-C-Methyl-D-erythritol 4-phosphate <=> 4-(Cytidine 5'-diphospho)-2-C-methyl-D-erythritol. 2-C-Methyl-D-erythritol 4-phosphate + CTP <=> 4-(Cytidine 5'-diphospho)-2-C-methyl-D-erythritol + Diphosphate (R05633, EC 2.7.7.60). Catalysed by 2-C-methyl-D-erythritol 4-phosphate cytidylyltransferase: Calkro_1192.
4) 4-(Cytidine 5'-diphospho)-2-C-methyl-D-erythritol <=> 2-Phospho-4-(cytidine 5'-diphospho)-2-C-methyl-D-erythritol. 4-(Cytidine 5'-diphospho)-2-C-methyl-D-erythritol + ATP <=> 2-Phospho-4-(cytidine 5'-diphospho)-2-C-methyl-D-erythritol + ADP (R05634, EC 2.7.1.148). Catalysed by 4-diphosphocytidyl-2-C-methyl-D-erythritol kinase: Calkro_1176.
5) 2-Phospho-4-(cytidine 5'-diphospho)-2-C-methyl-D-erythritol <=> 2-C-Methyl-D-erythritol 2,4-cyclodiphosphate. 2-Phospho-4-(cytidine 5'-diphospho)-2-C-methyl-D-erythritol <=> 2-C-Methyl-D-erythritol 2,4-cyclodiphosphate + CMP (R05637, EC 4.6.1.12). Catalysed by 2-C-methyl-D-erythritol 2,4-cyclodiphosphate synthase: Calkro_1559.
6) 2-C-Methyl-D-erythritol 2,4-cyclodiphosphate <=> 1-Hydroxy-2-methyl-2-butenyl 4-diphosphate. 2-C-Methyl-D-erythritol 2,4-cyclodiphosphate + 2 Reduced ferredoxin <=> 1-Hydroxy-2-methyl-2-butenyl 4-diphosphate + H2O + 2 Oxidized ferredoxin (R08689, EC 1.17.7.1). Catalysed by (E)-4-hydroxy-3-methylbut-2-enyl-diphosphate synthase: Calkro_0905. Alternatively: 1-Hydroxy-2-methyl-2-butenyl 4-diphosphate + H2O + Oxidized flavodoxin <=> 2-C-Methyl-D-erythritol 2,4-cyclodiphosphate + Reduced flavodoxin (R10859, EC 1.17.7.3). Catalysed by (E)-4-hydroxy-3-methylbut-2-enyl-diphosphate synthase: Calkro_0905.
7) 1-Hydroxy-2-methyl-2-butenyl 4-diphosphate <=> Isopentenyl diphosphate. Reaction R05884. No gene is listed for this step.
8) Isopentenyl diphosphate <=> Dimethylallyl diphosphate. Reaction R01123. No gene is listed for this step.

Reaction sequence 39 (genes listed for only part of it)
1) L-Glutamyl-tRNA(Glu) <=> (S)-4-Amino-5-oxopentanoate. Reaction R04109 (Calkro_1503), as in step 2 of reaction sequence 37.
2) (S)-4-Amino-5-oxopentanoate <=> 5-Aminolevulinate. Reaction R02272 (Calkro_1498), as in step 3 of reaction sequence 37.
3) 5-Aminolevulinate <=> Porphobilinogen. Reaction R00036 (Calkro_1499), as in step 4 of reaction sequence 37.
4) Porphobilinogen <=> Hydroxymethylbilane. Reaction R00084 (Calkro_1501), as in step 5 of reaction sequence 37.
5) Hydroxymethylbilane <=> Uroporphyrinogen III. Reaction R03165 (Calkro_1500), as in step 6 of reaction sequence 37.
6) Uroporphyrinogen III <=> Precorrin 2. 2 S-Adenosyl-L-methionine + Uroporphyrinogen III <=> 2 S-Adenosyl-L-homocysteine + Precorrin 2 (R03194, EC 2.1.1.107). Catalysed by uroporphyrinogen III methyltransferase / synthase: Calkro_1500.
7) Precorrin 2 <=> Sirohydrochlorin. Precorrin 2 + NAD+ <=> Sirohydrochlorin + NADH + H+ (R03947, EC 1.3.1.76). Catalysed by precorrin-2 dehydrogenase: Calkro_1502.
8) Sirohydrochlorin <=> Siroheme. Reaction R02864. No gene is listed for this step.

Reaction sequence 40 (genes listed for only part of it)
1) Phosphoenolpyruvate + D-Erythrose 4-phosphate <=> 2-Dehydro-3-deoxy-D-arabino-heptonate 7-phosphate. Phosphoenolpyruvate + D-Erythrose 4-phosphate + H2O <=> 2-Dehydro-3-deoxy-D-arabino-heptonate 7-phosphate + Orthophosphate (R01826, EC 2.5.1.54). Catalysed by 3-deoxy-7-phosphoheptulonate synthase: Calkro_1808.
2) 2-Dehydro-3-deoxy-D-arabino-heptonate 7-phosphate <=> 3-Dehydroquinate. 2-Dehydro-3-deoxy-D-arabino-heptonate 7-phosphate <=> 3-Dehydroquinate + Orthophosphate (R03083, EC 4.2.3.4). Catalysed by 3-dehydroquinate synthase: Calkro_1351.
3) 3-Dehydroquinate <=> 3-Dehydroshikimate. 3-Dehydroquinate <=> 3-Dehydroshikimate + H2O (R03084, EC 4.2.1.10). Catalysed by 3-dehydroquinate dehydratase II: Calkro_1017.
4) 3-Dehydroshikimate <=> Shikimate. Reaction R02413. No gene is listed for this step.
5) Shikimate <=> Shikimate 3-phosphate. ATP + Shikimate <=> ADP + Shikimate 3-phosphate (R02412, EC 2.7.1.71). Catalysed by shikimate kinase: Calkro_1015.
6) Shikimate 3-phosphate <=> 5-O-(1-Carboxyvinyl)-3-phosphoshikimate. Phosphoenolpyruvate + Shikimate 3-phosphate <=> Orthophosphate + 5-O-(1-Carboxyvinyl)-3-phosphoshikimate (R03460, EC 2.5.1.19). Catalysed by 3-phosphoshikimate 1-carboxyvinyltransferase: Calkro_1810.
7) 5-O-(1-Carboxyvinyl)-3-phosphoshikimate <=> Chorismate. 5-O-(1-Carboxyvinyl)-3-phosphoshikimate <=> Chorismate + Orthophosphate (R01714, EC 4.2.3.5). Catalysed by chorismate synthase: Calkro_1422.

Reaction sequence 41 (genes listed for only part of it)
1) Malonyl-[acyl-carrier protein] <=> Malonyl-[acp] methyl ester. Reaction R09543. No gene is listed for this step.
2) Malonyl-[acp] methyl ester <=> 3-Ketoglutaryl-[acp] methyl ester. Malonyl-[acp] methyl ester + Malonyl-[acyl-carrier protein] <=> 3-Ketoglutaryl-[acp] methyl ester + CO2 + Acyl-carrier protein (R10115, EC 2.3.1.179). Catalysed by 3-oxoacyl-[acyl-carrier-protein] synthase II: Calkro_1538.
3) 3-Ketoglutaryl-[acp] methyl ester <=> 3-Hydroxyglutaryl-[acp] methyl ester. 3-Ketoglutaryl-[acp] methyl ester + NADPH + H+ <=> 3-Hydroxyglutaryl-[acp] methyl ester + NADP+ (R10116, EC 1.1.1.100). Catalysed by 3-oxoacyl-[acyl-carrier protein] reductase: Calkro_1540.
4) 3-Hydroxyglutaryl-[acp] methyl ester <=> Enoylglutaryl-[acp] methyl ester. 3-Hydroxyglutaryl-[acp] methyl ester <=> Enoylglutaryl-[acp] methyl ester + H2O (R10117, EC 4.2.1.59). Catalysed by 3-hydroxyacyl-[acyl-carrier-protein] dehydratase: Calkro_0610.
5) Enoylglutaryl-[acp] methyl ester <=> Glutaryl-[acp] methyl ester. Reaction R10118. No gene is listed for this step.
6) Glutaryl-[acp] methyl ester <=> 3-Ketopimeloyl-[acp] methyl ester. Glutaryl-[acp] methyl ester + Malonyl-[acyl-carrier protein] <=> 3-Ketopimeloyl-[acp] methyl ester + CO2 + Acyl-carrier protein (R10119, EC 2.3.1.179). Catalysed by 3-oxoacyl-[acyl-carrier-protein] synthase II: Calkro_1538.

The pathway described above: Metabolic pathways - Caldicellulosiruptor kronotskyensis
KEGG pathway ckn01100
